Alanine, aspartate and glutamate metabolism in Bacteroides uniformis CL03T12C37
Subsystem of 997890.6 (emmamglass/ProbioticsAndWomensHealth), a genome-scale metabolic model of Bacteroides uniformis CL03T12C37. It holds 18 reactions and 35 genes.
The model file names no subsystems; reactions are grouped by the subsystem or pathway that their identifiers have in BiGG, VMH, KEGG or MetaCyc, so a group may be only a fragment of its pathway.
Gene identifiers with a prefix, such as clj:CLJU_c21390, appear to be sequence matches in KEGG and can belong to other species.

- 2-Oxosuccinamate + H2O <=> NH3 + Oxaloacetate in the cytosol. 2-Oxosuccinamate amidohydrolase (EC 3.5.1.-, 3.5.1.3), encoded by clj:CLJU_c21390 or bun:Bun01g_21430.
- L-Aspartate + 2-Oxoglutarate <=> Oxaloacetate + L-Glutamate in the cytosol. 2-oxoglutarate-glutamate aminotransferase (EC 2.6.1.1), encoded by bhl:Bache_2087 or tta:Theth_1270 or bun:Bun01g_02040.
- NADP + 2 L-Glutamate <=> NADPH + 2-Oxoglutarate + L-Glutamine + H+ in the cytosol. GOGAT (EC 1.4.1.13), encoded by bun:Bun01g_28880 or bun:Bun01g_17370 or bun:Bun01g_28890.
- 2-Oxoglutaramate + H2O <=> NH3 + 2-Oxoglutarate in the cytosol. 2-Oxoglutaramate amidohydrolase (EC 3.5.1.-, 3.5.1.111, 3.5.1.3), encoded by clj:CLJU_c21390 or bun:Bun01g_21430.
- H2O + NADP + L-Glutamate <=> NADPH + NH3 + 2-Oxoglutarate + H+ in the cytosol. Glutamate Dehydrogenase 2 (EC 1.4.1.3, 1.4.1.4), encoded by bun:Bun01g_28880 or mbj:KQ51_01037 or bun:Bun01g_37100 or bun:Bun01g_36810 or bun:Bun01g_17370 or bun:Bun01g_28890.
- L-Glutamine + H2O => NH3 + L-Glutamate in the cytosol. GLUN (EC 3.5.1.2, 3.5.1.38, 6.3.5.4), encoded by bun:Bun01g_30480 or bun:Bun01g_28840 or bun:Bun01g_28850 or bdo:EL88_01905 or ctc:CTC_01706 or bun:Bun01g_01670 or haxi:HAALTHF_04080n.
- L-Glutamate + H+ => GABA + CO2 in the cytosol. GLUDC (EC 4.1.1.15), encoded by bun:Bun01g_30470.
- ATP + NH3 + L-Glutamate => ADP + Phosphate + L-Glutamine + H+ in the cytosol. Glutamate-Ammonia Ligase (EC 6.3.1.2), encoded by bun:Bun01g_31990 or bun:Bun01g_29300 or bun:Bun01g_36490.
- H2O + ATP + L-Aspartate + L-Glutamine => L-Asparagine + PPi + AMP + L-Glutamate + 2 H+ in the cytosol. AS (EC 6.3.5.4), encoded by bun:Bun01g_28900 or bun:Bun01g_29640.
- L-Glutamine + D-fructose-6-phosphate <=> L-Glutamate + D-Glucosamine phosphate in the cytosol. Glucosamine--Fructose-6-Phosphate Aminotransferase (Isomerizing) (EC 2.6.1.16), encoded by bun:Bun01g_28870.
- H2O + L-Asparagine => NH3 + L-Aspartate in the cytosol. ASNN (EC 3.5.1.1, 3.5.1.38), encoded by bun:Bun01g_29400 or bun:Bun01g_13620.
- Citrulline + ATP + L-Aspartate => L-Argininosuccinate + PPi + AMP + 2 H+ in the cytosol. ARGSS (EC 6.3.4.5), encoded by smh:DMIN_01050 or bun:Bun01g_03000.
- L-Argininosuccinate <=> L-Arginine + Fumarate in the cytosol. 2-(Nomega-L-arginino)succinate arginine-lyase (fumarate-forming) (EC 4.3.2.1), encoded by bun:Bun01g_03080.
- ATP + NH3 + L-Aspartate => PPi + AMP + 2 H+ + L-Asparagine in the cytosol. L-Aspartate:ammonia ligase (AMP-forming) (EC 6.3.1.1, 6.3.5.4), encoded by bun:Bun01g_38040.
- L-Aspartate + H+ => CO2 + L-Alanine in the cytosol. L-Aspartate 4-Carboxy-Lyase (L-Alanine-Forming) (EC 4.1.1.12), encoded by bun:Bun01g_20960.
- L-Alanine + Glyoxalate <=> Pyruvate + Glycine in the cytosol. Alanine--Glyoxylate Aminotransferase (EC 2.6.1.44), encoded by psyc:DABAL43B_1131.
- H2O + NAD + L-Alanine <=> NADH + NH3 + Pyruvate + H+ in the cytosol. L-Alanine:NAD+ oxidoreductase (deaminating) (EC 1.4.1.1), encoded by bun:Bun01g_30450.
- H2O + O2 + L-Aspartate => NH3 + H2O2 + Oxaloacetate in the cytosol. L-ASPARTATE-OXIDASE-RXN (EC 1.4.3.16, 1.4.3.2), encoded by bun:Bun01g_07890.